Aromatic Compound degradation in an organism or community that the file does not name
Subsystem of 868 (emmaatlls/git_repository_emma), a genome-scale metabolic model of an organism or community that the file does not name. It holds 10 reactions and 3 genes.
The model file names no subsystems; reactions are grouped by the subsystem or pathway that their identifiers have in BiGG, VMH, KEGG or MetaCyc, so a group may be only a fragment of its pathway.

reaction | equation | compartment | EC | gene rule | PMID
BCOALIG: Benzoate CoA ligase | ATP + Benzoate + CoA + 4 H+ -> AMP + Benzoyl-CoA + Diphosphate | cytosol | 6.2.1.25 | NCJNGA_03832 | -
BSCT: Benzoylsuccinyl-CoA thiolase | CoA + 4 H+ + O-Succinylbenzoyl-CoA <-> Benzoyl-CoA + Succinyl-CoA | cytosol | - | - | -
SUCBZT1: Succinyl:benzoate CoA transferase | Benzoate + 4 H+ + Succinyl-CoA <-> Benzoyl-CoA + Succinate | cytosol | - | NCJNGA_00192 | -
BZSCT: Benzylsuccinate CoA-transferase | Benzylsuccinate + Succinyl-CoA <-> Benzylsuccinyl-CoA + Succinate | cytosol | 2.8.3.15 | - | -
BZSCD: Benzylsuccinyl-CoA dehydrogenase | Benzylsuccinyl-CoA + FAD <-> FADH2 + E-Phenylitaconyl-CoA | cytosol | - | - | -
PICH: Phenylitaconyl-CoA hydratase | H2O + E-Phenylitaconyl-CoA <-> (Hydroxymethylphenyl)succinyl-CoA | cytosol | 4.2.1.- | - | -
HMPSCD: 2-[hydroxy(phenyl)methyl]-succinyl-CoA dehydrogenase | (Hydroxymethylphenyl)succinyl-CoA + NAD+ <-> H+ + NADH + O-Succinylbenzoyl-CoA | cytosol | - | NCJNGA_03836 | -
SUCBZT2: Succinyl:4-hydroxybenzoate CoA transferase | 4-Hydroxybenzoate + Succinyl-CoA <-> 4 hydroxybenoyl CoA + Succinate | cytosol | - | NCJNGA_00192 | -
BCOALIG2: 4-hydroxybenzoate--coenzyme A ligase | 4-Hydroxybenzoate + ATP + CoA -> 4 hydroxybenoyl CoA + AMP + Diphosphate | cytosol | 6.2.1.27 | NCJNGA_03832 | -
BZSS: Benzylsuccinate synthase | Fumarate + Toluene <-> Benzylsuccinate | cytosol | 4.1.99.11 | - | -